One subsystem of AGORA2 Helicobacter pylori Hp H 24, a genome-scale metabolic model of Helicobacter pylori Hp H 24, version 2.01: 15 reactions and 12 genes.
Reactions are grouped by the subsystem they have in other AGORA2 strains.

- L-aspartate + Fumarate => proton + Iminoaspartate + Succinate in the cytoplasm. L-aspartate oxidase (EC 1.4.3.16), no gene assigned.
- Dihydroxyacetone phosphate + Iminoaspartate => 2 Water + hydrogenphosphate + quinolinate(2-) in the cytoplasm. quinolinate synthase (EC 4.1.99.-), encoded by 992039.3.1637.peg.
- 2 proton + 5-Phospho-alpha-D-ribose 1-diphosphate + quinolinate(2-) => Carbon dioxide + Nicotinate D-ribonucleotide + Diphosphate in the cytoplasm. Nicotinate-Nucleotide Diphosphorylase (Carboxylating) (EC 2.4.2.19), encoded by 992039.3.1636.peg.
- ATP + proton + Nicotinate D-ribonucleotide => Deamino-NAD+ + Diphosphate in the cytoplasm. Nicotinate-Nucleotide Adenylyltransferase (EC 2.7.7.1, 2.7.7.18), encoded by 992039.3.1599.peg.
- ATP + Deamino-NAD+ + Ammonium => AMP + proton + Nicotinamide adenine dinucleotide + Diphosphate in the cytoplasm. NAD synthase (nh3) (EC 6.3.1.5, 6.3.5.1), encoded by 992039.3.525.peg.
- Deamino-NAD+ + Water <=> AMP + 2 proton + Nicotinate D-ribonucleotide in the cytoplasm. Deamino-NAD+ Nucleotidohydrolase (EC 3.6.1.9), encoded by WP_000708897.1.
- 5,6-Dimethylbenzimidazole + Nicotinate D-ribonucleotide => N1-(5-Phospho-alpha-D-ribosyl)-5,6-dimethylbenzimidazole + proton + Nicotinate in the cytoplasm. Nicotinate-nucleotide dimethylbenzimidazole phosphoribosyltransferase (EC 2.4.2.21), no gene assigned.
- proton + Nicotinate + 5-Phospho-alpha-D-ribose 1-diphosphate => Nicotinate D-ribonucleotide + Diphosphate in the cytoplasm. NAPRTase (EC 2.4.2.11), encoded by WP_000559397.1.
- proton + Nicotinate + alpha-D-Ribose 1-phosphate <=> Nicotinate D-ribonucleoside + hydrogenphosphate in the cytoplasm. nucleotide phosphatase (EC 2.4.2.1), encoded by DV44_RS09175 or WP_000725468.1 or WP_000187718.1.
- Water + Nicotinamide adenine dinucleotide => AMP + 2 proton + NMN in the cytoplasm. NAD diphosphatase (EC 3.6.1.22, 3.6.1.9), encoded by WP_000708897.1.
- ATP + proton + NMN => Nicotinamide adenine dinucleotide + Diphosphate in the cytoplasm. nicotinamide-nucleotide adenylyltransferase (EC 2.7.7.1, 2.7.7.18), encoded by DV44_RS09985.
- ADP + proton + NMN => ATP + N-Ribosylnicotinamide in the cytoplasm. NMN phosphatase (EC 3.1.3.2), encoded by DV44_RS05070.
- hydrogenphosphate + N-Ribosylnicotinamide <=> proton + Nicotinamide + alpha-D-Ribose 1-phosphate in the cytoplasm. Purine-Nucleoside Phosphorylase (EC 2.4.2.-, 2.4.2.1), encoded by DV44_RS09175 or WP_000725468.1 or WP_000187718.1.
- ATP + Nicotinamide adenine dinucleotide => ADP + proton + Nicotinamide adenine dinucleotide phosphate in the cytoplasm. NAD Kinase (EC 2.7.1.23), encoded by DV44_RS02975.
- dTTP + Nicotinamide adenine dinucleotide => dTDP + proton + Nicotinamide adenine dinucleotide phosphate in the cytoplasm. NAD kinase (dTTP) (EC 2.7.1.23), encoded by DV44_RS02975.

Subsystem: NAD metabolism